Plasmodium falciparum 3D7_GCF_000002765.6.faa (wupeng1998/PEAR): genome-scale metabolic model of Plasmodium falciparum 3D7
File Plasmodium falciparum 3D7_GCF_000002765.6.faa.xml in the GitHub repository wupeng1998/PEAR.

The model has 931 reactions, 706 metabolites and 311 genes. Metabolites by compartment: cytosol 515, extracellular space 120, periplasm 71.
The model file names no subsystems; reactions are grouped by the subsystem or pathway that their identifiers have in BiGG, VMH, KEGG or MetaCyc, so a group may be only a fragment of its pathway.

Subsystems (reactions, genes):
- Reactions with no subsystem: 122, 2
- Cofactor and Prosthetic Group Biosynthesis: 75, 57
- Nucleotide Salvage Pathway: 71, 55
- Transport: 63, 28
- Transport, Inner Membrane: 52, 6
- Glycerophospholipid metabolism: 52, 4
- Transport, extracellular: 45, 20
- Cell Envelope Biosynthesis: 30, 4
- Arginine and proline metabolism: 24, 7
- Purine and Pyrimidine Biosynthesis: 23, 17
- Transport, Outer Membrane Porin: 22, 1
- Alternate Carbon Metabolism: 21, 9
- Valine, leucine, and isoleucine metabolism: 20, 2
- Inorganic Ion Transport and Metabolism: 16, 4
- Glycolysis / Gluconeogenesis: 16, 17
- Tyrosine, Tryptophan, and Phenylalanine Metabolism: 13, 4
- Nucleotide Metabolism: 12, 1
- Amino Acid Metabolism: 11, 0
- Threonine and Lysine Metabolism: 11, 2
- Pentose phosphate pathway: 11, 6
- Cysteine Metabolism: 10, 7
- Folate Metabolism: 9, 7
- Pyruvate metabolism: 8, 2
- Membrane Lipid Metabolism: 7, 5
- Methionine Metabolism: 7, 4
- Oxidative Phosphorylation: 7, 9
- Exchange and demand reactions: 6, 0
- Citric Acid Cycle: 6, 3
- Histidine metabolism: 6, 4
- Lysine metabolism: 6, 0
- Fatty acid activation: 6, 13
- Amino acids and related molecules: 5, 0
- Cofactor and Prosthetic Group Metabolism: 5, 7
- Glycine and Serine Metabolism: 5, 3
- Glutamate metabolism: 5, 5
- Transport of unknown mechanism: 4, 0
- Methylglyoxal Metabolism: 4, 6
- Aromatic Compound degradation: 4, 0
- Fatty Acid Metabolism: 4, 16
- Sterol Biosynthesis: 4, 0
- Anaplerotic Reactions: 4, 6
- Murein Recycling: 3, 0
- Butanoate metabolism: 3, 1
- Alanine and Aspartate Metabolism: 3, 4
- One carbon pool by folate: 3, 0
- Terpenoid backbone biosynthesis: 3, 1
- Vitamins and Cofactor Biosynthesis: 3, 0
- Fructose and mannose metabolism: 2, 1
- Nucleotides: 2, 1
- Selenoamino acid metabolism: 2, 1
- Purine metabolism: 2, 0
- Nitrogen metabolism: 2, 1
- Cell Envelope Biosynthesis, Cellulose Metabolism: 2, 0
- Pyrimidine metabolism: 2, 0
- Glyoxylate and dicarboxylate metabolism: 2, 0
- Lipid Metabolism: 2, 0
- Carbohydrates and related molecules: 2, 0
- Starch and sucrose metabolism: 2, 1
- Inositol phosphate metabolism: 2, 3
- ATP-driven transport: 2, 1
- Biomass and maintenance functions: 2, 2
- Phenylalanine metabolism: 2, 1
- Inorganic polyphosphates metabolism: 2, 0
- Thiamine metabolism: 2, 2
- Cofactor and Prosthetic Group Biosynthesis, Thiamine Metabolism: 1, 0
- PHB byosynthesis: 1, 1
- Aminosugars metabolism: 1, 1
- Riboflavin metabolism: 1, 3
- Propanoate metabolism: 1, 1
- Alternate Carbon, Butanediol Metabolism: 1, 1
- Glycine, serine and threonine metabolism: 1, 0
- Urea cycle/amino group metabolism: 1, 1
- Secondary transporters: 1, 0
- Folate biosynthesis: 1, 0
- Pyrimidine metabolism (De novo): 1, 1
- Valine, leucine and isoleucine degradation: 1, 2
- Fatty Acid Degradation: 1, 13
- Fatty acid synthesis: 1, 0
- Coenzymes and prosthetic groups: 1, 0
- Iron uptake and metabolism: 1, 0
- Photosynthesis: 1, 1
- Cholesterol metabolism: 1, 1
- Central Metabolism: 1, 0
- Energy Production and Conversion: 1, 0
- Alternate Carbon, Ascorbate and Aldarate Metabolism: 1, 0
- Glycerolipid metabolism: 1, 0
- Calvin cycle/Pentose phosphate pathway: 1, 0
- Glutathione metabolism: 1, 5
- Lipids: 1, 0
- Teichoic acid biosynthesis: 1, 1
- Transport, Outer Membrane: 1, 0
- Polyprenyl Metabolism: 1, 0
- Cofactor and Prosthetic Group Biosynthesis, Terpenoid backbone biosynthesis: 1, 0
- Oxidoreduction of electron transfer metabolites: 1, 0
- NAD Metabolism: 1, 1
- Channel-type facilitator: 1, 0
- Ubiquinone and other terpenoid-quinone biosynthesis: 1, 1
- Vitamin B6 metabolism: 1, 0
- Amino acid metabolism: Proline and Arginine metabolism: 1, 2
- Translation: 1, 0
- Alternate Carbon and Nitrogen source, Amines and Polyamines Metabolism: 1, 0
- ROS Detoxification: 1, 1
- Phosphate and sulfur: 1, 1
- Thiamin Biosynthesis: 1, 1
- Tryptophan metabolism: 1, 1
- PEP-dependent transporter: 1, 0
- Stickland Reaction: 1, 0
- Lysine biosynthesis: 1, 0
- Photorespiration/Glyoxylate Degredation: 1, 0
- Purine metabolism (De novo): 1, 0
- Cell Wall/Membrane/Envelope Metabolism: 1, 0

Biomass reaction Biomass reaction: 0.000223 10-Formyltetrahydrofolate + 0.513689 L-Alanine + 0.000223 S-Adenosyl-L-methionine + 0.295792 L-Arginine + 0.241055 L-Asparagine + 0.241055 L-Aspartate + 54.1248 ATP + 0.005205 Calcium + 0.005205 Chloride + 0.000576 Coenzyme A + 0.0001 Co2+ + 0.133508 CTP + 0.000709 Copper + 0.09158 L-Cysteine + 0.026166 DATP + 0.027017 DCTP + 0.027017 DGTP + 0.026166 DTTP + 0.000223 Flavin adenine dinucleotide oxidized + 0.006715 Fe2+ + 0.007808 Iron (Fe3+) + 0.26316 L-Glutamine + 0.26316 L-Glutamate + 0.612638 Glycine + 0.215096 GTP + 48.6015 H2O + 0.094738 L-Histidine + 0.290529 L-Isoleucine + 0.195193 Potassium + 0.450531 L-Leucine + 0.343161 L-Lysine + 0.153686 L-Methionine + 0.008675 Magnesium + 0.000223 5,10-Methylenetetrahydrofolate + 0.000691 Manganese + 0.0001 Menaquinol 8 + 0.001831 Nicotinamide adenine dinucleotide + 0.000447 Nicotinamide adenine dinucleotide phosphate + 0.185265 L-Phenylalanine + 0.221055 L-Proline + 0.000223 Pyridoxal 5'-phosphate + 0.000223 Riboflavin C17H20N4O6 + 0.215792 L-Serine + 0.004338 Sulfate + 0.000223 5,6,7,8-Tetrahydrofolate + 0.000223 Thiamine diphosphate + 0.253687 L-Threonine + 0.056843 L-Tryptophan + 0.137896 L-Tyrosine + 0.1 Undecaprenyl-diphospho-N-acetylmuramoyl-(N-acetylglucosamine)-L-ala-D-glu-meso-2,6-diaminopimeloyl-D-ala-D-ala + 0.144104 UTP + 0.423162 L-Valine + 0.000341 Zinc => 53.95 ADP + 53.95 H+ + 53.9457 Phosphate + 0.773903 Diphosphate